Bacillus methanolicus MGA3 (MSB4MCF/Microbial-Cell-Factories): Membrane Lipid Metabolism
Organism: Bacillus methanolicus MGA3
42 reactions and 19 genes.
The model file names no subsystems; reactions are grouped by the subsystem or pathway that their identifiers have in BiGG, VMH, KEGG or MetaCyc, so a group may be only a fragment of its pathway.

1. acyl-CoA dehydrogenase (dodecanoyl-CoA), EC 1.3.3.6, 1.3.8.7, 1.3.8.8, 1.3.99.-, 1.3.99.3
   Dodecanoyl-CoA (n-C12:0CoA) + Flavin adenine dinucleotide oxidized <=> trans-Dodec-2-enoyl-CoA + Flavin adenine dinucleotide reduced  (cytosol)
   Genes: BMMGA3_RS15625 or BMMGA3_RS13925 or BMMGA3_RS01855

2. _3-hydroxyacyl-CoA dehydratase (3-hydroxydodecanoyl-CoA), EC 4.2.1.17, 4.2.1.74
   (S)-3-Hydroxydodecanoyl-CoA <=> trans-Dodec-2-enoyl-CoA + H2O  (cytosol)
   Genes: BMMGA3_RS12415 or BMMGA3_RS04095

3. acyl-CoA dehydrogenase (decanoyl-CoA), EC 1.3.99.3
   Decanoyl-CoA (n-C10:0CoA) + Flavin adenine dinucleotide oxidized <=> trans-Dec-2-enoyl-CoA + Flavin adenine dinucleotide reduced  (cytosol)
   Genes: BMMGA3_RS15625 or BMMGA3_RS13925 or BMMGA3_RS01855

4. _3-hydroxyacyl-CoA dehydratase (3-hydroxydecanoyl-CoA), EC 4.2.1.17, 4.2.1.74
   (S)-3-Hydroxydecanoyl-CoA <=> trans-Dec-2-enoyl-CoA + H2O  (cytosol)
   Genes: BMMGA3_RS12415 or BMMGA3_RS04095

5. acyl-CoA dehydrogenase (hexadecanoyl-CoA), EC 1.3.3.6, 1.3.8.7, 1.3.8.8, 1.3.8.9, 1.3.99.-, 1.3.99.3
   Flavin adenine dinucleotide oxidized + Palmitoyl-CoA (n-C16:0CoA) <=> Flavin adenine dinucleotide reduced + trans-Hexadec-2-enoyl-CoA  (cytosol)
   Genes: BMMGA3_RS15625 or BMMGA3_RS13925 or BMMGA3_RS01855

6. _3-hydroxyacyl-CoA dehydratase (3-hydroxyhexadecanoyl-CoA), EC 4.2.1.17, 4.2.1.74
   (S)-3-Hydroxyhexadecanoyl-CoA <=> H2O + trans-Hexadec-2-enoyl-CoA  (cytosol)
   Genes: BMMGA3_RS12415 or BMMGA3_RS04095

7. acyl-CoA dehydrogenase (tetradecanoyl-CoA), EC 1.3.3.6, 1.3.8.7, 1.3.8.8, 1.3.8.9, 1.3.99.-, 1.3.99.3
   Flavin adenine dinucleotide oxidized + Tetradecanoyl-CoA (n-C14:0CoA) <=> Flavin adenine dinucleotide reduced + trans-Tetradec-2-enoyl-CoA  (cytosol)
   Genes: BMMGA3_RS15625 or BMMGA3_RS13925 or BMMGA3_RS01855

8. _3-hydroxyacyl-CoA dehydratase (3-hydroxytetradecanoyl-CoA), EC 4.2.1.17, 4.2.1.74
   (S)-3-Hydroxytetradecanoyl-CoA <=> H2O + trans-Tetradec-2-enoyl-CoA  (cytosol)
   Genes: BMMGA3_RS12415 or BMMGA3_RS04095

9. acyl-CoA dehydrogenase (butanoyl-CoA), EC 1.3.3.6, 1.3.8.1, 1.3.8.7, 1.3.99.-, 1.3.99.3
   Butanoyl-CoA + Flavin adenine dinucleotide oxidized <=> Crotonoyl-CoA + Flavin adenine dinucleotide reduced  (cytosol)
   Genes: BMMGA3_RS15625 or BMMGA3_RS13925 or BMMGA3_RS01855

10. _3-hydroxyacyl-CoA dehydratase (3-hydroxybutanoyl-CoA), EC 4.2.1.150, 4.2.1.17, 4.2.1.55
   (S)-3-Hydroxybutanoyl-CoA <=> Crotonoyl-CoA + H2O  (cytosol)
   Genes: BMMGA3_RS12415 or BMMGA3_RS04095

11. acyl-CoA dehydrogenase (octanoyl-CoA), EC 1.3.3.6, 1.3.8.7, 1.3.8.8, 1.3.99.-, 1.3.99.3
   Flavin adenine dinucleotide oxidized + Octanoyl-CoA (n-C8:0CoA) <=> Flavin adenine dinucleotide reduced + trans-Oct-2-enoyl-CoA  (cytosol)
   Genes: BMMGA3_RS15625 or BMMGA3_RS13925 or BMMGA3_RS01855

12. _3-hydroxyacyl-CoA dehydratase (3-hydroxyoctanoyl-CoA), EC 4.2.1.17, 4.2.1.74
   (S)-3-Hydroxyoctanoyl-CoA <=> H2O + trans-Oct-2-enoyl-CoA  (cytosol)
   Genes: BMMGA3_RS12415 or BMMGA3_RS04095

13. acyl-CoA dehydrogenase (hexanoyl-CoA), EC 1.3.99.3
   Flavin adenine dinucleotide oxidized + Hexanoyl-CoA (n-C6:0CoA) <=> Flavin adenine dinucleotide reduced + trans-Hex-2-enoyl-CoA  (cytosol)
   Genes: BMMGA3_RS15625 or BMMGA3_RS13925 or BMMGA3_RS01855

14. _3-hydroxyacyl-CoA dehydratase (3-hydroxyhexanoyl-CoA), EC 4.2.1.17, 4.2.1.74
   (S)-3-Hydroxyhexanoyl-CoA <=> H2O + trans-Hex-2-enoyl-CoA  (cytosol)
   Genes: BMMGA3_RS12415 or BMMGA3_RS04095

15. 3-hydroxyacyl-CoA dehydrogenase (3-oxooctadecanoyl-CoA), peroxisomal, EC 1.1.1.35
   3-Oxooctadecanoyl-CoA + H+ + Nicotinamide adenine dinucleotide - reduced <=> (S)-3-Hydroxyoctadecanoyl-CoA + Nicotinamide adenine dinucleotide  (cytosol)
   Genes: NEED_CURATION

16. Acetyl-CoA ACP transacylase, EC 2.3.1.-, 2.3.1.179, 2.3.1.180, 2.3.1.38, 2.3.1.41, 2.3.1.85, 2.3.1.86
   acyl carrier protein + Acetyl-CoA <=> Acetyl-ACP + Coenzyme A  (cytosol)
   Genes: BMMGA3_RS04405 and BMMGA3_RS04410

17. beta-ketoacyl-ACP synthase, EC 2.3.1.86, 2.3.1.-, 2.3.1.179, 2.3.1.85, 2.3.1.180, 2.3.1.41
   Acetyl-ACP + H+ + Malonyl-[acyl-carrier protein] => acyl carrier protein + Acetoacetyl-ACP + CO2  (cytosol)
   Genes: BMMGA3_RS04405 and BMMGA3_RS04410

18. Malonyl-CoA-ACP transacylase, EC 2.3.1.0, 2.3.1.-, 2.3.1.39, 2.3.1.86, 2.3.1.85
   acyl carrier protein + Malonyl-CoA <=> Coenzyme A + Malonyl-[acyl-carrier protein]  (cytosol)
   Genes: BMMGA3_RS05785

19. Malonyl-ACP decarboxylase, EC 4.1.1.87
   H+ + Malonyl-[acyl-carrier protein] => Acetyl-ACP + CO2  (cytosol)
   Genes: BMMGA3_RS04410

20. _3-ketoacyl-CoA thiolase, EC 2.3.1.9
   Acetoacetyl-CoA + Coenzyme A => 2 Acetyl-CoA  (cytosol)
   Genes: BMMGA3_RS15640

21. acetyl-CoA carboxylase, EC 6.4.1.2
   Acetyl-CoA + ATP + Bicarbonate => ADP + H+ + Malonyl-CoA + Phosphate  (cytosol)
   Genes: BMMGA3_RS12635 and BMMGA3_RS10190 and BMMGA3_RS10985 and BMMGA3_RS12640 and BMMGA3_RS10990 and BMMGA3_RS05420

22. acetyl-CoA C-acetyltransferase, EC 2.3.1.9
   2 Acetyl-CoA <=> Acetoacetyl-CoA + Coenzyme A  (cytosol)
   Genes: BMMGA3_RS13930 and BMMGA3_RS01845

23. 3-hydroxyacyl-CoA dehydrogenase (acetoacetyl-CoA), EC 1.1.1.35
   Acetoacetyl-CoA + H+ + Nicotinamide adenine dinucleotide - reduced <=> (S)-3-Hydroxybutanoyl-CoA + Nicotinamide adenine dinucleotide  (cytosol)
   Genes: NEED_CURATION

24. _3-hydroxyacyl-CoA dehydrogenase (acetoacetyl-CoA), EC 1.1.1.35
   (S)-3-Hydroxybutanoyl-CoA + Nicotinamide adenine dinucleotide => Acetoacetyl-CoA + H+ + Nicotinamide adenine dinucleotide - reduced  (cytosol)
   Genes: BMMGA3_RS13935

25. Acetyl-CoA C-acyltransferase (butanoyl-CoA) (r), EC 2.3.1.16, 2.3.1.9
   Acetyl-CoA + Butanoyl-CoA <=> 3-Oxohexanoyl-CoA + Coenzyme A  (cytosol)
   Genes: BMMGA3_RS13930 and BMMGA3_RS01845

26. 3-hydroxyacyl-CoA dehydrogenase (3-oxohexanoyl-CoA), EC 1.1.1.211, 1.1.1.35
   3-Oxohexanoyl-CoA + H+ + Nicotinamide adenine dinucleotide - reduced <=> (S)-3-Hydroxyhexanoyl-CoA + Nicotinamide adenine dinucleotide  (cytosol)
   Genes: NEED_CURATION

27. _3-hydroxyacyl-CoA dehydrogenase (3-oxohexanoyl-CoA), EC 1.1.1.35, 1.1.1.211
   (S)-3-Hydroxyhexanoyl-CoA + Nicotinamide adenine dinucleotide => 3-Oxohexanoyl-CoA + H+ + Nicotinamide adenine dinucleotide - reduced  (cytosol)
   Genes: BMMGA3_RS13935

28. Acetyl-CoA C-acyltransferase (hexanoyl-CoA) (r), EC 2.3.1.9
   Acetyl-CoA + Hexanoyl-CoA (n-C6:0CoA) <=> 3-Oxooctanoyl-CoA + Coenzyme A  (cytosol)
   Genes: BMMGA3_RS13930 and BMMGA3_RS01845

29. 3-hydroxyacyl-CoA dehydrogenase (3-oxooctanoyl-CoA), EC 1.1.1.211, 1.1.1.35
   3-Oxooctanoyl-CoA + H+ + Nicotinamide adenine dinucleotide - reduced <=> (S)-3-Hydroxyoctanoyl-CoA + Nicotinamide adenine dinucleotide  (cytosol)
   Genes: NEED_CURATION

30. _3-hydroxyacyl-CoA dehydrogenase (3-oxooctanoyl-CoA), EC 1.1.1.211, 1.1.1.35
   (S)-3-Hydroxyoctanoyl-CoA + Nicotinamide adenine dinucleotide => 3-Oxooctanoyl-CoA + H+ + Nicotinamide adenine dinucleotide - reduced  (cytosol)
   Genes: BMMGA3_RS13935

31. Acetyl-CoA C-acyltransferase (octanoyl-CoA) (r), EC 2.3.1.16, 2.3.1.9
   Acetyl-CoA + Octanoyl-CoA (n-C8:0CoA) <=> 3-Oxodecanoyl-CoA + Coenzyme A  (cytosol)
   Genes: BMMGA3_RS13930 and BMMGA3_RS01845

32. 3-hydroxyacyl-CoA dehydrogenase (3-oxodecanoyl-CoA), EC 1.1.1.211, 1.1.1.35
   3-Oxodecanoyl-CoA + H+ + Nicotinamide adenine dinucleotide - reduced <=> (S)-3-Hydroxydecanoyl-CoA + Nicotinamide adenine dinucleotide  (cytosol)
   Genes: NEED_CURATION

33. _3-hydroxyacyl-CoA dehydrogenase (3-oxodecanoyl-CoA), EC 1.1.1.35, 1.1.1.211
   (S)-3-Hydroxydecanoyl-CoA + Nicotinamide adenine dinucleotide => 3-Oxodecanoyl-CoA + H+ + Nicotinamide adenine dinucleotide - reduced  (cytosol)
   Genes: BMMGA3_RS13935

34. Acetyl-CoA C-acyltransferase (decanoyl-CoA) (r), EC 2.3.1.9
   Acetyl-CoA + Decanoyl-CoA (n-C10:0CoA) <=> 3-Oxododecanoyl-CoA + Coenzyme A  (cytosol)
   Genes: BMMGA3_RS13930 and BMMGA3_RS01845

35. 3-hydroxyacyl-CoA dehydrogenase (3-oxododecanoyl-CoA), EC 1.1.1.211, 1.1.1.35
   3-Oxododecanoyl-CoA + H+ + Nicotinamide adenine dinucleotide - reduced <=> (S)-3-Hydroxydodecanoyl-CoA + Nicotinamide adenine dinucleotide  (cytosol)
   Genes: NEED_CURATION

36. _3-hydroxyacyl-CoA dehydrogenase (3-oxododecanoyl-CoA), EC 1.1.1.211, 1.1.1.35
   (S)-3-Hydroxydodecanoyl-CoA + Nicotinamide adenine dinucleotide => 3-Oxododecanoyl-CoA + H+ + Nicotinamide adenine dinucleotide - reduced  (cytosol)
   Genes: BMMGA3_RS13935

37. Acetyl-CoA C-acyltransferase (dodecanoyl-CoA) (r), EC 2.3.1.16, 2.3.1.9
   Acetyl-CoA + Dodecanoyl-CoA (n-C12:0CoA) <=> 3-Oxotetradecanoyl-CoA + Coenzyme A  (cytosol)
   Genes: BMMGA3_RS13930 and BMMGA3_RS01845

38. 3-hydroxyacyl-CoA dehydrogenase (3-oxotetradecanoyl-CoA), EC 1.1.1.211, 1.1.1.35
   3-Oxotetradecanoyl-CoA + H+ + Nicotinamide adenine dinucleotide - reduced <=> (S)-3-Hydroxytetradecanoyl-CoA + Nicotinamide adenine dinucleotide  (cytosol)
   Genes: NEED_CURATION

39. _3-hydroxyacyl-CoA dehydrogenase (3-oxotetradecanoyl-CoA), EC 1.1.1.211, 1.1.1.35
   (S)-3-Hydroxytetradecanoyl-CoA + Nicotinamide adenine dinucleotide => 3-Oxotetradecanoyl-CoA + H+ + Nicotinamide adenine dinucleotide - reduced  (cytosol)
   Genes: BMMGA3_RS13935

40. Acetyl-CoA C-acyltransferase (tetradecanoyl-CoA) (r), EC 2.3.1.155, 2.3.1.16, 2.3.1.9
   Acetyl-CoA + Tetradecanoyl-CoA (n-C14:0CoA) <=> 3-Oxohexadecanoyl-CoA + Coenzyme A  (cytosol)
   Genes: BMMGA3_RS13930 and BMMGA3_RS01845

41. 3-hydroxyacyl-CoA dehydrogenase (3-oxohexadecanoyl-CoA), EC 1.1.1.211, 1.1.1.35
   3-Oxohexadecanoyl-CoA + H+ + Nicotinamide adenine dinucleotide - reduced <=> (S)-3-Hydroxyhexadecanoyl-CoA + Nicotinamide adenine dinucleotide  (cytosol)
   Genes: NEED_CURATION

42. _3-hydroxyacyl-CoA dehydrogenase (3-oxohexadecanoyl-CoA), EC 1.1.1.211, 1.1.1.35
   (S)-3-Hydroxyhexadecanoyl-CoA + Nicotinamide adenine dinucleotide => 3-Oxohexadecanoyl-CoA + H+ + Nicotinamide adenine dinucleotide - reduced  (cytosol)
   Genes: BMMGA3_RS13935

Genes: BMMGA3_RS04405, BMMGA3_RS04410, BMMGA3_RS15640, BMMGA3_RS12635, BMMGA3_RS10190, BMMGA3_RS10985, BMMGA3_RS12640, BMMGA3_RS10990, BMMGA3_RS05420, BMMGA3_RS13935, BMMGA3_RS15625, BMMGA3_RS13925, BMMGA3_RS01855, BMMGA3_RS05785, BMMGA3_RS12415, BMMGA3_RS04095, BMMGA3_RS13930, BMMGA3_RS01845, NEED_CURATION